Pentose phosphate pathway in Bifidobacterium dentium JCM 1195 DSM 20436
Subsystem of AGORA2 Bifidobacterium dentium JCM 1195 DSM 20436, a genome-scale metabolic model of Bifidobacterium dentium JCM 1195 DSM 20436, version 2.01. It holds 22 reactions and 17 genes.

- ATP + 2-deoxy-D-ribose => 2-deoxy-D-ribose 5-phosphate(2-) + ADP + H+ in the cytosol. Deoxyribokinase (EC 2.7.1.15), encoded by BBDE_RS09665. Rhea 30874; KEGG R02750; MetaNetX MNXR97781.
- Sedoheptulose 1,7-bisphosphate <=> Dihydroxyacetone phosphate + D-Erythrose 4-phosphate in the cytosol. Sedoheptulose 1,7-bisphosphate D-glyceraldehyde-3-phosphate-lyase (EC 4.1.2.13), encoded by fbaA. MetaNetX MNXR2186.
- Glyceraldehyde 3-phosphate + Sedoheptulose 7-phosphate <=> D-Erythrose 4-phosphate + D-Fructose 6-phosphate in the cytosol. Transaldolase (EC 2.2.1.2), encoded by tal. KEGG R01827; MetaNetX MNXR104715.
- D-Erythrose 4-phosphate + D-xylulose 5-phosphate(2-) <=> D-Fructose 6-phosphate + Glyceraldehyde 3-phosphate in the cytosol. Transketolase (EC 2.2.1.1), encoded by tkt. KEGG R01830; MetaNetX MNXR104869.
- alpha-D-Ribose 5-phosphate + D-xylulose 5-phosphate(2-) <=> Glyceraldehyde 3-phosphate + Sedoheptulose 7-phosphate in the cytosol. Transketolase (EC 2.2.1.1), encoded by tkt. MetaNetX MNXR104868.
- beta-D-glucose 6-phosphate + NADP+ <=> 6-phospho-D-glucono-1,5-lactone + H+ + NADPH in the cytosol. beta-D-Glucose-6-phosphateNADP+ 1-oxoreductase (EC 1.1.1.49), encoded by zwf. MetaNetX MNXR2456.
- D-Glucose 6-phosphate + NADP+ <=> 6-phospho-D-glucono-1,5-lactone + H+ + NADPH in the cytosol. Glucose 6-Phosphate Dehydrogenase (EC 1.1.1.363, 1.1.1.49), encoded by zwf. Rhea 15844; KEGG R00835; MetaNetX MNXR99907.
- 6-phospho-D-glucono-1,5-lactone + H2O => 6-Phospho-D-gluconate + H+ in the cytosol. 6-Phosphogluconolactonase (EC 3.1.1.31), encoded by pgl. Rhea 12559; KEGG R02035; MetaNetX MNXR102539.
- 6-Phospho-D-gluconate => 2-Dehydro-3-deoxy-D-gluconate 6-phosphate + H2O in the cytosol. 6-phosphogluconate dehydratase (EC 4.2.1.12), no gene assigned. MetaNetX MNXR1874.
- 2-Dehydro-3-deoxy-D-gluconate 6-phosphate => Glyceraldehyde 3-phosphate + Pyruvate in the cytosol. 2-dehydro-3-deoxy-phosphogluconate aldolase (EC 4.1.2.14), no gene assigned.
- 6-Phospho-D-gluconate + NADP+ => CO2 + NADPH + D-ribulose 5-phosphate(2-) in the cytosol. Phosphogluconate Dehydrogenase (EC 1.1.1.351, 1.1.1.44), encoded by gnd or gndA. Rhea 10119; KEGG R01528; MetaNetX MNXR100389.
- D-ribulose 5-phosphate(2-) <=> D-xylulose 5-phosphate(2-) in the cytosol. Ribulose 5-Phosphate 3-Epimerase (EC 5.1.3.1), encoded by alsE or rpe. KEGG R01529; MetaNetX MNXR104083.
- phosphate + D-xylulose 5-phosphate(2-) => Acetyl phosphate + Glyceraldehyde 3-phosphate + H2O in the cytosol. D-Xylulose 5-phosphate D-glyceraldehyde-3-phosphate-lyase (EC 4.1.2.22), encoded by BBDE_RS04890. MetaNetX MNXR79509.
- alpha-D-Ribose 5-phosphate <=> D-ribulose 5-phosphate(2-) in the cytosol. Ribose-5-Phosphate Isomerase (EC 5.3.1.6), encoded by rpiA. MetaNetX MNXR104084.
- 6-Phospho-D-gluconate + NAD+ => CO2 + NADH + D-ribulose 5-phosphate(2-) in the cytosol. phosphogluconate dehydrogenase, NAD-dependent, encoded by gndA or gnd. MetaNetX MNXR22552.
- D-glucose [extracellular space] + H2O [extracellular space] + Ubiquinone-8 [cytosol] => D-gluconate [extracellular space] + H+ [extracellular space] + Ubiquinol-8 [cytosol]. Glucose dehydrogenase (ubiquinone-8 as acceptor), no gene assigned. MetaNetX MNXR94190.
- ATP + D-gluconate => 6-Phospho-D-gluconate + ADP + H+ in the cytosol. gluconokinase (EC 2.7.1.12), encoded by BBDE_RS01445. Rhea 19436; KEGG R01737; MetaNetX MNXR100390.
- ATP + D-ribose => ADP + H+ + alpha-D-Ribose 5-phosphate in the cytosol. Ribokinase (EC 2.7.1.15), encoded by BBDE_RS09665. MetaNetX MNXR103431.
- ATP + alpha-D-Ribose 5-phosphate <=> AMP + H+ + 5-Phospho-alpha-D-ribose 1-diphosphate in the cytosol. Phosphoribosylpyrophosphate Synthetase (EC 2.7.6.1), encoded by BBDE_RS09660 or BBDE_RS06130. MetaNetX MNXR103215.
- ATP + D-ribulose => ADP + H+ + D-ribulose 5-phosphate(2-) in the cytosol. D-Ribulokinase (EC 2.7.1.47), encoded by BBDE_RS09205.
- ATP + L-Ribulose => ADP + H+ + L-Ribulose 5-phosphate in the cytosol. L-ribulokinase (L-ribulose) (EC 2.7.1.16), encoded by BBDE_RS09205. MetaNetX MNXR5448.
- ATP + D-xylulose => ADP + H+ + D-xylulose 5-phosphate(2-) in the cytosol. Xylulokinase (EC 2.7.1.17), encoded by BBDE_RS02810. KEGG R01639; MetaNetX MNXR105255.